# Microbial metabolism in diverse environments - Nocardioides sp. L-11A (part 1 of 3)
KEGG pathway nocd01120
Organism: Nocardioides sp. L-11A (Prokaryotes > Bacteria > Actinomycetota > Nocardioides)
The steps and any description are KEGG's general ones. This genome's genes are matched to them by orthology.
Class: Pathway map

Pentose phosphate pathway (Pentose phosphate cycle) (module M00004, complete in this genome)
Step 1: beta-D-Glucose 6-phosphate <=> D-Glucono-1,5-lactone 6-phosphate. beta-D-Glucose 6-phosphate + NADP+ <=> D-Glucono-1,5-lactone 6-phosphate + NADPH + H+ (R02736, EC 1.1.1.363, 1.1.1.49). Catalysed by glucose-6-phosphate 1-dehydrogenase: zwf (QJ852_09315), zwf (QJ852_20685). Alternatively: beta-D-Glucose 6-phosphate + NAD+ <=> D-Glucono-1,5-lactone 6-phosphate + NADH + H+ (R10907, EC 1.1.1.363). Catalysed by glucose-6-phosphate 1-dehydrogenase: zwf.
Step 2: D-Glucono-1,5-lactone 6-phosphate <=> 6-Phospho-D-gluconate. D-Glucono-1,5-lactone 6-phosphate + H2O <=> 6-Phospho-D-gluconate (R02035, EC 3.1.1.31). Catalysed by 6-phosphogluconolactonase: pgl (QJ852_13385).
Step 3: 6-Phospho-D-gluconate <=> D-Ribulose 5-phosphate. 6-Phospho-D-gluconate + NADP+ <=> D-Ribulose 5-phosphate + CO2 + NADPH + H+ (R01528, EC 1.1.1.44). Catalysed by 6-phosphogluconate dehydrogenase: gnd (QJ852_00015). Alternatively: 6-Phospho-D-gluconate + NAD+ <=> D-Ribulose 5-phosphate + CO2 + NADH + H+ (R10221, EC 1.1.1.343). Catalysed by 6-phosphogluconate dehydrogenase: gnd.
Step 4: D-Ribulose 5-phosphate <=> D-Xylulose 5-phosphate (R01529, EC 5.1.3.1). Catalysed by ribulose-phosphate 3-epimerase: rpe (QJ852_14520).
Step 5: From the product of step 3: D-Ribulose 5-phosphate <=> D-Ribose 5-phosphate. D-Ribose 5-phosphate <=> D-Ribulose 5-phosphate (R01056, EC 5.3.1.6). Catalysed by ribose 5-phosphate isomerase B: QJ852_08005.
Step 6: D-Ribose 5-phosphate + D-Xylulose 5-phosphate <=> Sedoheptulose 7-phosphate + D-Glyceraldehyde 3-phosphate. Sedoheptulose 7-phosphate + D-Glyceraldehyde 3-phosphate <=> D-Ribose 5-phosphate + D-Xylulose 5-phosphate (R01641, EC 2.2.1.1). Catalysed by transketolase: tkt (QJ852_13400).
Step 7: Sedoheptulose 7-phosphate + D-Glyceraldehyde 3-phosphate <=> D-Erythrose 4-phosphate + D-Fructose 6-phosphate (R08575, EC 2.2.1.2). Catalysed by transaldolase: tal (QJ852_13395).
Step 8: D-Erythrose 4-phosphate + D-Xylulose 5-phosphate <=> D-Fructose 6-phosphate + D-Glyceraldehyde 3-phosphate. D-Fructose 6-phosphate + D-Glyceraldehyde 3-phosphate <=> D-Erythrose 4-phosphate + D-Xylulose 5-phosphate (R01067, EC 2.2.1.1). Catalysed by transketolase: tkt.
Step 9: D-Fructose 6-phosphate <=> alpha-D-Glucose 6-phosphate. alpha-D-Glucose 6-phosphate <=> D-Fructose 6-phosphate (R13199, EC 5.3.1.9). Catalysed by glucose-6-phosphate isomerase: pgi (QJ852_13390).
Step 10: alpha-D-Glucose 6-phosphate <=> beta-D-Glucose 6-phosphate (R02739, EC 5.3.1.9). Catalysed by glucose-6-phosphate isomerase: pgi.

Reductive citrate cycle (Arnon-Buchanan cycle) (module M00173, partly present)
Step 1: Acetyl-CoA <=> Pyruvate. 2 Reduced ferredoxin + Acetyl-CoA + CO2 + 2 H+ <=> 2 Oxidized ferredoxin + Pyruvate + CoA (R01196, EC 1.2.7.11). Catalysed by 2-oxoglutarate/2-oxoacid ferredoxin oxidoreductase subunit alpha: QJ852_04815, QJ852_23610; 2-oxoglutarate/2-oxoacid ferredoxin oxidoreductase subunit beta: QJ852_04810, QJ852_23615.
Step 2: Pyruvate <=> Phosphoenolpyruvate. ATP + Pyruvate + H2O <=> AMP + Phosphoenolpyruvate + Orthophosphate (R00199, EC 2.7.9.2). Catalysed by pyruvate, water dikinase: ppsA (QJ852_18205). Alternatively: ATP + Pyruvate + Orthophosphate <=> AMP + Phosphoenolpyruvate + Diphosphate (R00206, EC 2.7.9.1). Catalysed by pyruvate, orthophosphate dikinase: ppdK (QJ852_18255).
Step 3: Phosphoenolpyruvate <=> Oxaloacetate. Reaction R00345. No gene is listed for this step.
Alternative to steps 2-3: Pyruvate <=> Oxaloacetate. ATP + Pyruvate + HCO3- <=> ADP + Orthophosphate + Oxaloacetate (R00344, EC 6.4.1.1). Catalysed by pyruvate carboxylase: QJ852_11510.
Step 4: Oxaloacetate <=> (S)-Malate. (S)-Malate + NAD+ <=> Oxaloacetate + NADH + H+ (R00342, EC 1.1.1.37). Catalysed by malate dehydrogenase: QJ852_20375.
Step 5: (S)-Malate <=> Fumarate. (S)-Malate <=> Fumarate + H2O (R01082, EC 4.2.1.2). Catalysed by fumarate hydratase, class I: QJ852_21080; fumarate hydratase, class II: QJ852_21105.
Step 6: Fumarate <=> Succinate. Quinone + Succinate <=> Hydroquinone + Fumarate (R02164, EC 1.3.5.1). Catalysed by succinate dehydrogenase flavoprotein subunit: QJ852_20265; succinate dehydrogenase iron-sulfur subunit: QJ852_20270.
Step 7: Succinate <=> Succinyl-CoA. ATP + Succinate + CoA <=> ADP + Orthophosphate + Succinyl-CoA (R00405, EC 6.2.1.5). Catalysed by succinyl-CoA synthetase alpha subunit: sucD (QJ852_20430); succinyl-CoA synthetase beta subunit: sucC (QJ852_20435).
Step 8: Succinyl-CoA <=> 2-Oxoglutarate. 2 Reduced ferredoxin + Succinyl-CoA + CO2 + 2 H+ <=> 2 Oxidized ferredoxin + 2-Oxoglutarate + CoA (R01197, EC 1.2.7.11, 1.2.7.3). Catalysed by 2-oxoglutarate/2-oxoacid ferredoxin oxidoreductase subunit alpha: QJ852_04815, QJ852_23610; 2-oxoglutarate/2-oxoacid ferredoxin oxidoreductase subunit beta: QJ852_04810, QJ852_23615.
Step 9: 2-Oxoglutarate <=> Isocitrate. Isocitrate + NADP+ <=> 2-Oxoglutarate + CO2 + NADPH + H+ (R00267, EC 1.1.1.42). Catalysed by isocitrate dehydrogenase: QJ852_20345.
Step 10: Isocitrate <=> cis-Aconitate. Isocitrate <=> cis-Aconitate + H2O (R01900, EC 4.2.1.3). Catalysed by aconitate hydratase A / 2-methylisocitrate dehydratase: QJ852_15425.
Step 11: cis-Aconitate <=> Citrate. Citrate <=> cis-Aconitate + H2O (R01325, EC 4.2.1.3). Catalysed by aconitate hydratase A / 2-methylisocitrate dehydratase: QJ852_15425.
Step 12: Citrate <=> (3S)-Citryl-CoA. Reaction R01322. No gene is listed for this step.
Step 13: (3S)-Citryl-CoA <=> Oxaloacetate + Acetyl-CoA. Reaction R00354. No gene is listed for this step.

Reductive pentose phosphate cycle (Calvin cycle) (module M00165, partly present)
Step 1: CO2 + D-Ribulose 1,5-bisphosphate <=> 3-Phospho-D-glycerate. Reaction R00024. No gene is listed for this step.
Step 2: 3-Phospho-D-glycerate <=> 3-Phospho-D-glyceroyl phosphate. ATP + 3-Phospho-D-glycerate <=> ADP + 3-Phospho-D-glyceroyl phosphate (R01512, EC 2.7.2.3). Catalysed by phosphoglycerate kinase: QJ852_13360.
Step 3: 3-Phospho-D-glyceroyl phosphate <=> D-Glyceraldehyde 3-phosphate. D-Glyceraldehyde 3-phosphate + Orthophosphate + NAD+ <=> 3-Phospho-D-glyceroyl phosphate + NADH + H+ (R01061, EC 1.2.1.12). Catalysed by glyceraldehyde 3-phosphate dehydrogenase (phosphorylating): gap (QJ852_13355), gap (QJ852_18165), QJ852_24565.
Step 4: D-Glyceraldehyde 3-phosphate <=> Glycerone phosphate (R01015, EC 5.3.1.1). Catalysed by triosephosphate isomerase (TIM): tpiA (QJ852_13365).
Step 5: D-Glyceraldehyde 3-phosphate + Glycerone phosphate <=> D-Fructose 1,6-bisphosphate. D-Fructose 1,6-bisphosphate <=> Glycerone phosphate + D-Glyceraldehyde 3-phosphate (R01068, EC 4.1.2.13). Catalysed by fructose-bisphosphate aldolase, class II: fbaA (QJ852_03805).
Step 6: D-Fructose 1,6-bisphosphate <=> D-Fructose 6-phosphate. D-Fructose 1,6-bisphosphate + H2O <=> D-Fructose 6-phosphate + Orthophosphate (R00762, EC 3.1.3.11). Catalysed by fructose-1,6-bisphosphatase II: glpX (QJ852_20970).
Step 7: D-Fructose 6-phosphate + D-Glyceraldehyde 3-phosphate <=> D-Erythrose 4-phosphate + D-Xylulose 5-phosphate. Reaction R01067 (tkt), as in step 8 of module M00004.
Step 8: D-Erythrose 4-phosphate + Glycerone phosphate <=> Sedoheptulose 1,7-bisphosphate. Sedoheptulose 1,7-bisphosphate <=> Glycerone phosphate + D-Erythrose 4-phosphate (R01829, EC 4.1.2.13). Catalysed by fructose-bisphosphate aldolase, class II: fbaA.
Step 9: From the product of step 7: D-Erythrose 4-phosphate + D-Fructose 6-phosphate <=> Sedoheptulose 7-phosphate + D-Glyceraldehyde 3-phosphate. Reaction R08575 (tal), as in step 7 of module M00004.
Step 10: From the product of step 8: Sedoheptulose 1,7-bisphosphate <=> Sedoheptulose 7-phosphate. Reaction R01845. No gene is listed for this step.
Step 11: Sedoheptulose 7-phosphate + D-Glyceraldehyde 3-phosphate <=> D-Ribose 5-phosphate + D-Xylulose 5-phosphate. Reaction R01641 (tkt), as in step 6 of module M00004.
Step 12: D-Ribose 5-phosphate <=> D-Ribulose 5-phosphate. Reaction R01056 (QJ852_08005), as in step 5 of module M00004.
Step 13: From the product of step 11: D-Xylulose 5-phosphate <=> D-Ribulose 5-phosphate. Reaction R01529 (rpe), as in step 4 of module M00004.
Step 14: D-Ribulose 5-phosphate <=> D-Ribulose 1,5-bisphosphate. Reaction R01523. No gene is listed for this step.

Ethylmalonyl pathway (module M00373, partly present)
Step 1: Acetyl-CoA <=> Acetoacetyl-CoA. 2 Acetyl-CoA <=> CoA + Acetoacetyl-CoA (R00238, EC 2.3.1.16, 2.3.1.9). Catalysed by acetyl-CoA C-acetyltransferase: QJ852_00800, QJ852_02000, QJ852_11680, QJ852_13160, QJ852_15355, QJ852_16825, QJ852_19340, QJ852_21835, QJ852_24660, QJ852_24920; acetyl-CoA acyltransferase: QJ852_00540, QJ852_00670, QJ852_05010, QJ852_13120, QJ852_14450.
Step 2: Acetoacetyl-CoA <=> (R)-3-Hydroxybutanoyl-CoA. Reaction R01977. No gene is listed for this step.
Step 3: (R)-3-Hydroxybutanoyl-CoA <=> Crotonoyl-CoA. Reaction R03027. No gene is listed for this step.
Step 4: Crotonoyl-CoA <=> (2S)-Ethylmalonyl-CoA. (2S)-Ethylmalonyl-CoA + NADP+ <=> Crotonoyl-CoA + CO2 + NADPH + H+ (R09291, EC 1.3.1.85). Catalysed by crotonyl-CoA carboxylase/reductase: ccrA (QJ852_16905), ccrA (QJ852_21670).
Step 5: (2S)-Ethylmalonyl-CoA <=> (2R)-Ethylmalonyl-CoA (R09979, EC 5.1.99.1). Catalysed by methylmalonyl-CoA/ethylmalonyl-CoA epimerase: QJ852_01985, QJ852_03450, mce (QJ852_16830), QJ852_21965, QJ852_21985.
Step 6: (2R)-Ethylmalonyl-CoA <=> (2S)-Methylsuccinyl-CoA (R09292, EC 5.4.99.63). Catalysed by ethylmalonyl-CoA mutase: QJ852_16955.
Step 7: (2S)-Methylsuccinyl-CoA <=> 2-Methylfumaryl-CoA. Reaction R09293. No gene is listed for this step.
Step 8: 2-Methylfumaryl-CoA <=> L-erythro-3-Methylmalyl-CoA. L-erythro-3-Methylmalyl-CoA <=> 2-Methylfumaryl-CoA + H2O (R05076, EC 4.2.1.148). Catalysed by 2-methylfumaryl-CoA hydratase: QJ852_19085.
Step 9: L-erythro-3-Methylmalyl-CoA <=> Propanoyl-CoA + Glyoxylate. Propanoyl-CoA + Glyoxylate <=> L-erythro-3-Methylmalyl-CoA (R00934, EC 4.1.3.24). Catalysed by malyl-CoA/(S)-citramalyl-CoA lyase: QJ852_03600.
Step 10: Glyoxylate <=> L-Malyl-CoA. L-Malyl-CoA <=> Acetyl-CoA + Glyoxylate (R00473, EC 4.1.3.24). Catalysed by malyl-CoA/(S)-citramalyl-CoA lyase: QJ852_03600.
Step 11: L-Malyl-CoA <=> (S)-Malate. Reaction R10612. No gene is listed for this step.
Step 12: From the product of step 9: Propanoyl-CoA <=> (S)-Methylmalonyl-CoA. ATP + Propanoyl-CoA + HCO3- <=> ADP + Orthophosphate + (S)-Methylmalonyl-CoA (R01859, EC 6.4.1.3). Catalysed by acetyl-CoA/propionyl-CoA/long-chain acyl-CoA carboxylase, biotin carboxylase, biotin carboxyl carrier protein: QJ852_02020; propionyl-CoA/long-chain acyl-CoA carboxylase carboxyl transferase subunit: QJ852_02030.
Step 13: (S)-Methylmalonyl-CoA <=> (R)-Methylmalonyl-CoA. (R)-Methylmalonyl-CoA <=> (S)-Methylmalonyl-CoA (R02765, EC 5.1.99.1). Catalysed by methylmalonyl-CoA/ethylmalonyl-CoA epimerase: QJ852_01985, QJ852_03450, mce, QJ852_21965, QJ852_21985.
Step 14: (R)-Methylmalonyl-CoA <=> Succinyl-CoA (R00833, EC 5.4.99.2). Catalysed by methylmalonyl-CoA mutase: scpA (QJ852_20205), QJ852_20210; methylmalonyl-CoA mutase, N-terminal domain: QJ852_03520; methylmalonyl-CoA mutase, C-terminal domain: QJ852_03515.

Methylaspartate cycle (module M00740, partly present)
Step 1: Oxaloacetate + Acetyl-CoA <=> Citrate. Citrate + CoA <=> Acetyl-CoA + H2O + Oxaloacetate (R00351, EC 2.3.3.1). Catalysed by citrate synthase: QJ852_20845, QJ852_22635.
Step 2: Citrate <=> cis-Aconitate. Reaction R01325 (QJ852_15425), as in step 11 of module M00173.
Step 3: cis-Aconitate <=> Isocitrate. Reaction R01900 (QJ852_15425), as in step 10 of module M00173.
Step 4: Isocitrate <=> Oxalosuccinate. Isocitrate + NADP+ <=> Oxalosuccinate + NADPH + H+ (R01899, EC 1.1.1.42). Catalysed by isocitrate dehydrogenase: QJ852_20345.
Step 5: Oxalosuccinate <=> 2-Oxoglutarate. Oxalosuccinate <=> 2-Oxoglutarate + CO2 (R00268, EC 1.1.1.42). Catalysed by isocitrate dehydrogenase: QJ852_20345.
Step 6: 2-Oxoglutarate <=> L-Glutamate. L-Glutamate + NADP+ + H2O <=> 2-Oxoglutarate + Ammonia + NADPH + H+ (R00248, EC 1.4.1.13, 1.4.1.3, 1.4.1.4). Catalysed by glutamate dehydrogenase (NAD(P)+): QJ852_15625, QJ852_21650, QJ852_21895; glutamate dehydrogenase (NADP+): gdhA (QJ852_01430); glutamate synthase (NADPH) large chain: gltB (QJ852_15820); glutamate synthase (NADPH) small chain: QJ852_15815.
Step 7: L-Glutamate <=> L-threo-3-Methylaspartate. Reaction R00262. No gene is listed for this step.
Step 8: L-threo-3-Methylaspartate <=> Mesaconate. Reaction R03696. No gene is listed for this step.
Step 9: Mesaconate <=> 2-Methylfumaryl-CoA. Reaction R10904. No gene is listed for this step.
Step 10: 2-Methylfumaryl-CoA <=> L-erythro-3-Methylmalyl-CoA. Reaction R05076 (QJ852_19085), as in step 8 of module M00373.
Step 11: L-erythro-3-Methylmalyl-CoA <=> Glyoxylate. Reaction R00934 (QJ852_03600), as in step 9 of module M00373.
Step 12: Glyoxylate + Acetyl-CoA <=> L-Malyl-CoA. Reaction R00473 (QJ852_03600), as in step 10 of module M00373.
Step 13: L-Malyl-CoA <=> (S)-Malate. Reaction R10612. No gene is listed for this step.
Step 14: (S)-Malate <=> Oxaloacetate. Reaction R00342 (QJ852_20375), as in step 4 of module M00173.

Catechol meta-cleavage, catechol => acetyl-CoA / 4-methylcatechol => propanoyl-CoA (module M00569, partly present)
Step 1: Catechol <=> 2-Hydroxymuconate semialdehyde. Reaction R00816. No gene is listed for this step.
Step 2: 2-Hydroxymuconate semialdehyde <=> 2-Hydroxymuconate. 2-Hydroxymuconate semialdehyde + NAD+ + H2O <=> 2-Hydroxymuconate + NADH + H+ (R02762, EC 1.2.1.85). Catalysed by aminomuconate-semialdehyde/2-hydroxymuconate-6-semialdehyde dehydrogenase: QJ852_11485.
Step 3: 2-Hydroxymuconate <=> gamma-Oxalocrotonate. Reaction R03966. No gene is listed for this step.
Step 4: gamma-Oxalocrotonate <=> 2-Hydroxy-2,4-pentadienoate. gamma-Oxalocrotonate <=> 2-Hydroxy-2,4-pentadienoate + CO2 (R02602, EC 4.1.1.77). Catalysed by 2-oxo-3-hexenedioate decarboxylase: QJ852_11490.
Alternative to steps 2-4: 2-Hydroxymuconate semialdehyde <=> 2-Hydroxy-2,4-pentadienoate. 2-Hydroxy-2,4-pentadienoate + Formate <=> 2-Hydroxymuconate semialdehyde + H2O (R02604, EC 3.7.1.9). Catalysed by 2-hydroxymuconate-semialdehyde hydrolase: QJ852_18050.
Step 5: 2-Hydroxy-2,4-pentadienoate <=> 4-Hydroxy-2-oxopentanoate. 2-Hydroxy-2,4-pentadienoate + H2O <=> 4-Hydroxy-2-oxopentanoate (R02601, EC 4.2.1.80). Catalysed by 2-keto-4-pentenoate hydratase: QJ852_03130, QJ852_26845.
Step 6: 4-Hydroxy-2-oxopentanoate <=> Pyruvate + Acetaldehyde. Acetaldehyde + Pyruvate <=> 4-Hydroxy-2-oxopentanoate (R00750, EC 4.1.3.39). Catalysed by 4-hydroxy 2-oxovalerate aldolase: dmpG (QJ852_03140).
Step 7: Acetaldehyde <=> Acetyl-CoA. Acetaldehyde + CoA + NAD+ <=> Acetyl-CoA + NADH + H+ (R00228, EC 1.2.1.10). Catalysed by acetaldehyde dehydrogenase: QJ852_03135.
Step 8: New starting compound: 4-Methylcatechol <=> 2-Hydroxy-5-methyl-cis,cis-muconic semialdehyde. Reaction R05295. No gene is listed for this step.
Step 9: 2-Hydroxy-5-methyl-cis,cis-muconic semialdehyde <=> 2-Hydroxy-5-methyl-cis,cis-muconate. 2-Hydroxy-5-methyl-cis,cis-muconic semialdehyde + NAD+ + H2O <=> 2-Hydroxy-5-methyl-cis,cis-muconate + NADH + H+ (R05353, EC 1.2.1.85). Catalysed by aminomuconate-semialdehyde/2-hydroxymuconate-6-semialdehyde dehydrogenase: QJ852_11485.
Step 10: 2-Hydroxy-5-methyl-cis,cis-muconate <=> 2-Oxo-5-methyl-cis-muconate. Reaction R05389. No gene is listed for this step.
Step 11: 2-Oxo-5-methyl-cis-muconate <=> 2-Hydroxy-cis-hex-2,4-dienoate. 2-Oxo-5-methyl-cis-muconate <=> 2-Hydroxy-cis-hex-2,4-dienoate + CO2 (R05374, EC 4.1.1.77). Catalysed by 2-oxo-3-hexenedioate decarboxylase: QJ852_11490.
Alternative to steps 9-11: 2-Hydroxy-5-methyl-cis,cis-muconic semialdehyde <=> 2-Hydroxy-cis-hex-2,4-dienoate. 2-Hydroxy-5-methyl-cis,cis-muconic semialdehyde + H2O <=> Formate + 2-Hydroxy-cis-hex-2,4-dienoate (R05865, EC 3.7.1.9). Catalysed by 2-hydroxymuconate-semialdehyde hydrolase: QJ852_18050.
Step 12: 2-Hydroxy-cis-hex-2,4-dienoate <=> 4-Hydroxy-2-oxohexanoic acid. Reaction R05864. No gene is listed for this step.
Step 13: 4-Hydroxy-2-oxohexanoic acid <=> Pyruvate + Propanal. Reaction R05298. No gene is listed for this step.
Step 14: Propanal <=> Propanoyl-CoA. Reaction R09097. No gene is listed for this step.

Lysine degradation, bacteria, L-lysine => glutarate => succinate/acetyl-CoA (module M00957, partly present)
Step 1: L-Lysine <=> 5-Aminopentanamide. L-Lysine + Oxygen <=> 5-Aminopentanamide + CO2 + H2O (R00449, EC 1.13.12.2). Catalysed by lysine 2-monooxygenase: QJ852_13445.
Step 2: 5-Aminopentanamide <=> 5-Aminopentanoate. 5-Aminopentanamide + H2O <=> 5-Aminopentanoate + Ammonia (R02273, EC 3.5.1.30). Catalysed by 5-aminopentanamidase: QJ852_13450.
Step 3: 5-Aminopentanoate <=> 5-Oxopentanoate. 5-Aminopentanoate + 2-Oxoglutarate <=> 5-Oxopentanoate + L-Glutamate (R02274, EC 2.6.1.48). Catalysed by 4-aminobutyrate aminotransferase / (S)-3-amino-2-methylpropionate transaminase / 5-aminovalerate transaminase: gabT (QJ852_15620), gabT (QJ852_18025).
Step 4: 5-Oxopentanoate <=> Glutarate. 5-Oxopentanoate + NAD+ + H2O <=> Glutarate + NADH + H+ (R02401, EC 1.2.1.20). Catalysed by succinate-semialdehyde dehydrogenase / glutarate-semialdehyde dehydrogenase: QJ852_01390, QJ852_07430, QJ852_15630, QJ852_20635, QJ852_21740, QJ852_25570, QJ852_26130.
Step 5: Glutarate + 2-Oxoglutarate <=> (S)-2-Hydroxyglutarate + Succinate. Reaction R12216. No gene is listed for this step.
Step 6: (S)-2-Hydroxyglutarate <=> 2-Oxoglutarate. Reaction R12217. No gene is listed for this step.
Step 7: From the product of step 4: Glutarate <=> Glutaryl-CoA. Reaction R13035. No gene is listed for this step.
Step 8: Glutaryl-CoA <=> Crotonoyl-CoA. Glutaryl-CoA + Electron-transferring flavoprotein <=> Crotonoyl-CoA + Reduced electron-transferring flavoprotein + CO2 (R02488, EC 1.3.8.6). Catalysed by glutaryl-CoA dehydrogenase: QJ852_18010, QJ852_21870.
Step 9: Crotonoyl-CoA <=> (S)-3-Hydroxybutanoyl-CoA. (S)-3-Hydroxybutanoyl-CoA <=> Crotonoyl-CoA + H2O (R03026, EC 4.2.1.17). Catalysed by enoyl-CoA hydratase: QJ852_10380, QJ852_18405, QJ852_21510; 3-hydroxyacyl-CoA dehydrogenase / enoyl-CoA hydratase / 3-hydroxybutyryl-CoA epimerase: QJ852_00805.
Step 10: (S)-3-Hydroxybutanoyl-CoA <=> Acetoacetyl-CoA. (S)-3-Hydroxybutanoyl-CoA + NAD+ <=> Acetoacetyl-CoA + NADH + H+ (R01975, EC 1.1.1.35). Catalysed by 3-hydroxyacyl-CoA dehydrogenase / enoyl-CoA hydratase / 3-hydroxybutyryl-CoA epimerase: QJ852_00805.
Step 11: Acetoacetyl-CoA <=> Acetyl-CoA. Reaction R00238 (QJ852_00800, QJ852_02000, QJ852_11680, QJ852_13160, QJ852_15355, QJ852_16825, QJ852_19340, QJ852_21835, QJ852_24660, QJ852_24920, QJ852_00540, QJ852_00670, QJ852_05010, QJ852_13120, QJ852_14450), as in step 1 of module M00373.

F420 biosynthesis, archaea (module M00378, partly present)
Step 1: 5-Amino-6-(1-D-ribitylamino)uracil <=> 5-Amino-5-(4-hydroxybenzyl)-6-(D-ribitylimino)-5,6-dihydrouracil. 5-Amino-6-(1-D-ribitylamino)uracil + L-Tyrosine + S-Adenosyl-L-methionine <=> 5-Amino-5-(4-hydroxybenzyl)-6-(D-ribitylimino)-5,6-dihydrouracil + Iminoglycine + L-Methionine + 5'-Deoxyadenosine (R12161, EC 2.5.1.147). Catalysed by FO synthase: QJ852_01775, QJ852_20590.
Step 2: 5-Amino-5-(4-hydroxybenzyl)-6-(D-ribitylimino)-5,6-dihydrouracil <=> 7,8-Didemethyl-8-hydroxy-5-deazariboflavin. 5-Amino-5-(4-hydroxybenzyl)-6-(D-ribitylimino)-5,6-dihydrouracil + S-Adenosyl-L-methionine <=> 7,8-Didemethyl-8-hydroxy-5-deazariboflavin + Ammonia + L-Methionine + 5'-Deoxyadenosine (R12162, EC 4.3.1.32). Catalysed by FO synthase: QJ852_01775, QJ852_20590.
Step 3: New starting compound: (2S)-2-Phospholactate <=> (2S)-Lactyl-2-diphospho-5'-guanosine. (2S)-2-Phospholactate + GTP <=> (2S)-Lactyl-2-diphospho-5'-guanosine + Diphosphate (R09397, EC 2.7.7.68). Catalysed by 2-phospho-L-lactate/phosphoenolpyruvate guanylyltransferase: cofC (QJ852_01770), cofC (QJ852_09445).
Step 4: (2S)-Lactyl-2-diphospho-5'-guanosine + 7,8-Didemethyl-8-hydroxy-5-deazariboflavin <=> Coenzyme F420-0. 7,8-Didemethyl-8-hydroxy-5-deazariboflavin + (2S)-Lactyl-2-diphospho-5'-guanosine <=> Coenzyme F420-0 + GMP (R09398, EC 2.7.8.28). Catalysed by LPPG:FO 2-phospho-L-lactate transferase: cofD (QJ852_08505).
Step 5: Coenzyme F420-0 <=> Coenzyme F420-1. Coenzyme F420-0 + GTP + L-Glutamate <=> Coenzyme F420-1 + GDP + Orthophosphate (R09399, EC 6.3.2.31). Catalysed by dehydro coenzyme F420 reductase / coenzyme F420-0:L-glutamate ligase / coenzyme F420-1:gamma-L-glutamate ligase: cofE (QJ852_08500).
Step 6: Coenzyme F420-1 <=> Coenzyme F420. Coenzyme F420-1 + GTP + L-Glutamate <=> Coenzyme F420 + GDP + Orthophosphate (R09400, EC 6.3.2.34). Catalysed by dehydro coenzyme F420 reductase / coenzyme F420-0:L-glutamate ligase / coenzyme F420-1:gamma-L-glutamate ligase: cofE.

Trans-cinnamate degradation, trans-cinnamate => acetyl-CoA (module M00545, partly present)
Step 1: trans-Cinnamate <=> cis-3-(3-Carboxyethenyl)-3,5-cyclohexadiene-1,2-diol. trans-Cinnamate + Oxygen + NADH + H+ <=> cis-3-(3-Carboxyethenyl)-3,5-cyclohexadiene-1,2-diol + NAD+ (R06783, EC 1.14.12.19). Catalysed by 3-phenylpropionate/trans-cinnamate dioxygenase ferredoxin reductase component: QJ852_01110, QJ852_26075.
Step 2: cis-3-(3-Carboxyethenyl)-3,5-cyclohexadiene-1,2-diol <=> trans-2,3-Dihydroxycinnamate. Reaction R06785. No gene is listed for this step.
Step 3: From the substrate of step 1: trans-Cinnamate => trans-3-Hydroxycinnamate. Reaction R06781. No gene is listed for this step.
Step 4: trans-3-Hydroxycinnamate <=> trans-2,3-Dihydroxycinnamate. Reaction R06787. No gene is listed for this step.
Step 5: trans-2,3-Dihydroxycinnamate <=> 2-Hydroxy-6-ketononatrienedioate. trans-2,3-Dihydroxycinnamate + Oxygen <=> 2-Hydroxy-6-ketononatrienedioate (R06788, EC 1.13.11.16). Catalysed by 2,3-dihydroxyphenylpropionate 1,2-dioxygenase: QJ852_18055.
Step 6: 2-Hydroxy-6-ketononatrienedioate <=> 2-Hydroxy-2,4-pentadienoate. 2-Hydroxy-6-ketononatrienedioate + H2O <=> 2-Hydroxy-2,4-pentadienoate + Fumarate (R06789, EC 3.7.1.14). Catalysed by 2-hydroxy-6-oxonona-2,4-dienedioate hydrolase: QJ852_18040.
Step 7: 2-Hydroxy-2,4-pentadienoate <=> 4-Hydroxy-2-oxopentanoate. Reaction R02601 (QJ852_03130, QJ852_26845), as in step 5 of module M00569.
Step 8: 4-Hydroxy-2-oxopentanoate <=> Acetaldehyde. Reaction R00750 (dmpG), as in step 6 of module M00569.
Step 9: Acetaldehyde <=> Acetyl-CoA. Reaction R00228 (QJ852_03135), as in step 7 of module M00569.

Phenylacetate degradation, phenylaxetate => acetyl-CoA/succinyl-CoA (module M00878, partly present)
Step 1: Phenylacetic acid <=> Phenylacetyl-CoA. ATP + Phenylacetic acid + CoA <=> AMP + Diphosphate + Phenylacetyl-CoA (R02539, EC 6.2.1.30). Catalysed by phenylacetate-CoA ligase: QJ852_01955.
Step 2: Phenylacetyl-CoA <=> 2-(1,2-Epoxy-1,2-dihydrophenyl)acetyl-CoA. Reaction R09838. No gene is listed for this step.
Step 3: 2-(1,2-Epoxy-1,2-dihydrophenyl)acetyl-CoA <=> 2-Oxepin-2(3H)-ylideneacetyl-CoA (R09837, EC 5.3.3.18). Catalysed by 2-(1,2-epoxy-1,2-dihydrophenyl)acetyl-CoA isomerase: QJ852_03325, QJ852_23325, QJ852_24240.
Step 4: 2-Oxepin-2(3H)-ylideneacetyl-CoA <=> 3-Oxo-5,6-dehydrosuberyl-CoA semialdehyde. Reaction R09836. No gene is listed for this step.
Step 5: 3-Oxo-5,6-dehydrosuberyl-CoA semialdehyde <=> 3-Oxo-5,6-dehydrosuberyl-CoA. Reaction R09820. No gene is listed for this step.
Step 6: 3-Oxo-5,6-dehydrosuberyl-CoA <=> 5-Carboxy-2-pentenoyl-CoA. 3-Oxo-5,6-dehydrosuberyl-CoA + CoA <=> 5-Carboxy-2-pentenoyl-CoA + Acetyl-CoA (R09839, EC 2.3.1.223). Catalysed by 2-(1,2-epoxy-1,2-dihydrophenyl)acetyl-CoA isomerase: QJ852_03325, QJ852_23325, QJ852_24240.
Step 7: 5-Carboxy-2-pentenoyl-CoA <=> (3S)-3-Hydroxyadipyl-CoA. 5-Carboxy-2-pentenoyl-CoA + H2O <=> (3S)-3-Hydroxyadipyl-CoA (R06942, EC 4.2.1.17). Catalysed by enoyl-CoA hydratase: QJ852_10380, QJ852_18405, QJ852_21510; 3-hydroxyacyl-CoA dehydrogenase / enoyl-CoA hydratase / 3-hydroxybutyryl-CoA epimerase: QJ852_00805.
